One subsystem of Path2Models BMID000000140653, a genome-scale metabolic model of Shigella flexneri 2a str. 301: 7 reactions and 3 genes.
The model assigns no subsystems; reactions are grouped by the KEGG pathway of their KEGG reaction, so a group may be only a fragment of its pathway. Arrows are two-way because the pipeline did not curate directions.

reaction | equation | compartment | EC | gene rule | PMID
4-carboxymethylenebut-2-en-4-olide lactonohydrolase | H2O + trans-dienelactone ⇌ H(+) + maleylacetate | intracellular | 3.1.1.45 | SF3046 or SF3908 | -
4-Carboxymethylenebut-2-en-4-olide lactonohydrolase | H2O + 4-carboxylatomethylenebut-2-en-4-olide ⇌ H(+) + maleylacetate | intracellular | 3.1.1.45 | SF3046 or SF3908 | -
4-carboxymethylenebut-2-en-4-olide lactonohydrolase | H2O + 2,5-dichloro-trans-dienelactone ⇌ H(+) + 2,5-dichloro-4-oxohex-2-enedioate(2-) | intracellular | 3.1.1.45 | SF3046 or SF3908 | -
benzene,NADH:oxygene 1,2-oxidoreductase | H(+) + NADH(2-) + benzene + dioxygen ⇌ cis-1,2-dihydrobenzene-1,2-diol + NAD(+) | intracellular | 1.14.12.3 | hcaC | -
R05511 | H2O + cis-2-chloro-4-carboxylatomethylenebut-2-en-1,4-olide ⇌ H(+) + 2-chloromaleylacetate | intracellular | 3.1.1.45 | SF3046 or SF3908 | -
Protoanemonin lactonohydrolase | H2O + protoanemonin ⇌ H(+) + cis-Acetylacrylate | intracellular | 3.1.1.45 | SF3046 or SF3908 | -
2,3,5-trichlorodienelactone lactonohydrolase | H2O + 2,3,5-Trichlorodienelactone ⇌ H(+) + 2,3,5-trichloromaleylacetic acid | intracellular | 3.1.1.45 | SF3046 or SF3908 | -

Subsystem: Chlorocyclohexane and chlorobenzene degradation